Results_151006_Aerobic_0.25_iMM904_NADcorrected_1127_FTHFLm_g (tlawrence3/Tasmanian-Devil): Fatty acid elongation
Organism: Saccharomyces cerevisiae S288C
6 reactions and 4 genes.
The model file names no subsystems; reactions are grouped by the subsystem or pathway that their identifiers have in BiGG, VMH, KEGG or MetaCyc, so a group may be only a fragment of its pathway.

1. Fatty acyl CoA synthase  n C80CoA   lumped reaction, EC 2.3.1.86
   Acetyl_CoA + 9 H + 3 Malonyl_CoA + 6 Nicotinamide adenine dinucleotide phosphate reduced => 3 CO2 + 3 Coenzyme_A + 3 H2O + 6 NADP+ + Octanoyl CoA n C80CoA  (cytosol)
   Genes: ACB1 [YGR037C] and ACC1 [YNR016C] and (FAS1 [YKL182W] and FAS2 [YPL231W])

2. Fatty acyl CoA synthase  n C100CoA, EC 2.3.1.86
   3 H + Malonyl_CoA + 2 Nicotinamide adenine dinucleotide phosphate reduced + Octanoyl CoA n C80CoA => CO2 + Coenzyme_A + Decanoyl CoA n C100CoA + H2O + 2 NADP+  (cytosol)
   Genes: ACB1 [YGR037C] and ACC1 [YNR016C] and (FAS1 [YKL182W] and FAS2 [YPL231W])

3. Fatty acyl CoA synthase  n C120CoA, EC 2.3.1.86
   Decanoyl CoA n C100CoA + 3 H + Malonyl_CoA + 2 Nicotinamide adenine dinucleotide phosphate reduced => CO2 + Coenzyme_A + Dodecanoyl CoA n C120CoA + H2O + 2 NADP+  (cytosol)
   Genes: ACB1 [YGR037C] and ACC1 [YNR016C] and (FAS1 [YKL182W] and FAS2 [YPL231W])

4. Fatty acyl CoA synthase  n C140CoA, EC 2.3.1.86
   Dodecanoyl CoA n C120CoA + 3 H + Malonyl_CoA + 2 Nicotinamide adenine dinucleotide phosphate reduced => CO2 + Coenzyme_A + H2O + 2 NADP+ + Tetradecanoyl CoA n C140CoA  (cytosol)
   Genes: ACB1 [YGR037C] and ACC1 [YNR016C] and (FAS1 [YKL182W] and FAS2 [YPL231W])

5. Fatty acyl CoA synthase  n C160CoA, EC 2.3.1.86
   3 H + Malonyl_CoA + 2 Nicotinamide adenine dinucleotide phosphate reduced + Tetradecanoyl CoA n C140CoA => CO2 + Coenzyme_A + H2O + 2 NADP+ + Palmitoyl CoA n C160CoA  (cytosol)
   Genes: ACB1 [YGR037C] and ACC1 [YNR016C] and (FAS1 [YKL182W] and FAS2 [YPL231W])

6. Fatty acyl CoA synthase  n C180CoA, EC 2.3.1.86
   3 H + Malonyl_CoA + 2 Nicotinamide adenine dinucleotide phosphate reduced + Palmitoyl CoA n C160CoA => CO2 + Coenzyme_A + H2O + 2 NADP+ + Stearoyl CoA n C180CoA  (cytosol)
   Genes: ACB1 [YGR037C] and ACC1 [YNR016C] and (FAS1 [YKL182W] and FAS2 [YPL231W])

Genes: ACB1, ACC1, FAS1, FAS2